Sphingolipid metabolism in Clostridioides difficile QCD 76w55
Subsystem of AGORA2 Clostridioides difficile QCD 76w55, a genome-scale metabolic model of Clostridioides difficile QCD 76w55, version 2.01. It holds 6 reactions and 8 genes.

1. N-Acetyl-D-galactosaminyl-(N-acetylneuraminyl)-D-galactosyl-D-glucosylceramide Hydrolase (AGAGGCERH)
   N-Acetyl-D-galactosaminyl-1,4-beta-N-acetylneuraminyl-2,3-alpha-D- galactosyl-1,4-beta-D-glucosylceramide + H2O ⇌ N-acetylneuraminate + GA2  (cytosol)
   Genes: UAA_RS0217325 or WP_009887803.1 or UAA_RS0203660 or UAA_RS0206145 or UAA_RS0217520

2. (N-Acetylneuraminyl)-D-galactosyl-D-glucosylceramide hydrolase (DGALGCH)
   beta-D-Galactosyl-1,4-beta-D-glucosylceramide + N-acetylneuraminate ⇌ alpha-N-acetylneuraminosyl-(2->3)-beta-D-galactosyl-(1->4)-beta-D-glucosylceramide(1-) + H2O  (cytosol)
   Genes: UAA_RS0203660 or WP_009887803.1 or UAA_RS0217325 or UAA_RS0217520 or UAA_RS0206145

3. Sphingomyelin Phosphodiesterase (HMR_0795), EC 3.1.4.12
   H2O + sphingomyelin betaine → choline phosphate(1-) + N-acylsphingosine + H+  (cytosol)
   Genes: UAA_RS0205465 or UAA_RS0202800

4. S-Adenosyl-L-Methionine:Phosphodimethylethanolamine N-Methyltransferase (r0789), EC 2.1.1.103
   Phosphodimethylethanolamine + S-Adenosyl-L-methionine ⇌ S-Adenosyl-L-homocysteine + choline phosphate(1-)  (cytosol)
   Genes: WP_009891947.1

5. S-Adenosyl-L-Methionine:Methylethanolamine Phosphate N-Methyltransferase (r0788), EC 2.1.1.103
   N-methylethanolaminium phosphate(1-) + S-Adenosyl-L-methionine ⇌ Phosphodimethylethanolamine + S-Adenosyl-L-homocysteine + 2 H+  (cytosol)
   Genes: WP_009891947.1

6. Sialidase, Cytosol (Neu2) (NEU21)
   N-acetylneuraminosyl-D-galactosyl-N-acetyl-D-galactosaminyl-(N-acetylneuraminosyl)-D-galactosyl-D-glucosylceramide dianion + H2O → N-acetylneuraminate + ganglioside GM1  (cytosol)
   Genes: UAA_RS0217325 or WP_009887803.1 or UAA_RS0203660 or UAA_RS0206145 or UAA_RS0217520